SRR9220105.asm1 (Gibbons-Lab/2021_microbiome_course_data): Fatty acid activation
Organism: an organism or community that the file does not name
7 reactions and 9 genes.
The model file names no subsystems; reactions are grouped by the subsystem or pathway that their identifiers have in BiGG, VMH, KEGG or MetaCyc, so a group may be only a fragment of its pathway.

reaction | equation | compartment | EC | gene rule | PMID
FACOAL160: Fatty acid  CoA ligase  hexadecanoate | ATP + CoA + Hexadecanoate (n-C16:0) -> AMP + Palmitoyl-CoA (n-C16:0CoA) + Diphosphate | cytosol | 6.2.1.3 | k141_204_2 or k141_278_101 or k141_301_6 or k141_401_24 or k141_420_96 or k141_423_1 or k141_81_55 | -
FACOAL161: Fatty acid  CoA ligase  hexadecenoate | ATP + CoA + Hexadecenoate (n-C16:1) -> AMP + Hexadecenoyl-CoA (n-C16:1CoA) + Diphosphate | cytosol | - | k141_204_2 or k141_278_101 or k141_301_6 or k141_401_24 or k141_423_1 or k141_81_55 | -
FACOAL180: Fatty acid  CoA ligase  octadecanoate | ATP + CoA + Octadecanoate (n-C18:0) -> AMP + Diphosphate + Stearoyl-CoA (n-C18:0CoA) | cytosol | 6.2.1.3 | k141_204_2 or k141_278_101 or k141_401_24 or k141_81_55 | -
FACOAL181: Fatty acid  CoA ligase  octadecenoate | ATP + CoA + Octadecenoate (n-C18:1) -> AMP + Octadecenoyl-CoA (n-C18:1CoA) + Diphosphate | cytosol | - | k141_204_2 or k141_278_101 or k141_301_6 or k141_401_119 or k141_401_24 or k141_420_96 or k141_423_1 or k141_77_45 or k141_81_55 | -
FACOAL1812: Fatty-acid--CoA ligase | ATP + CoA + Vaccenic acid -> AMP + Diphosphate + Vaccenyl coenzyme A | cytosol | - | k141_278_101 or k141_401_119 | -
FACOAL1821: Linoleic acid:CoA ligase (AMP-forming) | ATP + CoA + Linoleic acid (all cis C18:2) n-6 -> AMP + Linoleic coenzyme A + Diphosphate | cytosol | 6.2.1.3 | k141_204_2 or k141_278_101 or k141_401_24 or k141_423_1 or k141_81_55 | -
FACOAL80: Fatty-acid--CoA ligase (octanoate) | ATP + CoA + Octanoate (n-C8:0) -> AMP + Octanoyl-CoA (n-C8:0CoA) + Diphosphate | cytosol | 6.2.1.3 | k141_204_2 or k141_278_101 or k141_401_24 or k141_420_96 or k141_81_55 | -